Cardiolipin Biosynthesis CL(i-12:0/i-15:0/16:0/18:0) (SMP0401207)

Organism: Homo sapiens
Category: Metabolite Pathway / Metabolic

Reactions among these elements
1. Dihydroxyacetone phosphate + NADH => Glycerol 3-phosphate + NAD; catalysed by Glycerol-3-phosphate dehydrogenase [NAD(+)], cytoplasmic (GPD1)
2. Isododecanoyl-CoA + Glycerol 3-phosphate => Coenzyme A + LysoPA(i-12:0/0:0); catalysed by Glycerol-3-phosphate acyltransferase (GPAM)
3. LysoPA(i-12:0/0:0) + Isopentadecanoyl-CoA => PA(i-12:0/i-15:0) + Coenzyme A; catalysed by 1-Acyl-sn-glycerol-3-phosphate acyltransferase epsilon (AGPAT5)
4. Cytidine triphosphate + PA(i-12:0/i-15:0) => Pyrophosphate + CDP-DG(i-12:0/i-15:0); catalysed by Phosphatidate cytidylyltransferase 2 (CDS2)
5. CDP-DG(i-12:0/i-15:0) + Glycerol 3-phosphate => PGP(i-12:0/i-15:0) + Cytidine monophosphate; catalysed by CDP-diacylglycerol--glycerol-3-phosphate 3-phosphatidyltransferase, mitochondrial (PGS1)

Proteins
Glycerol-3-phosphate dehydrogenase [NAD(+)], cytoplasmic (GPD1, P21695); 1-Acyl-sn-glycerol-3-phosphate acyltransferase epsilon (AGPAT5, Q9NUQ2); Phosphatidate cytidylyltransferase 2 (CDS2, O95674); CDP-diacylglycerol--glycerol-3-phosphate 3-phosphatidyltransferase, mitochondrial (PGS1, Q32NB8); Phosphatidylglycerophosphatase and protein-tyrosine phosphatase 1 (PTPMT1, Q8WUK0); Cardiolipin synthase (CRLS1, Q9UJA2); Glycerol-3-phosphate acyltransferase

Genes in the diagram
GPAM

Metabolites
CDP-DG(16:0/18:0); CDP-DG(i-12:0/i-15:0); Coenzyme A; Cytidine monophosphate; Cytidine triphosphate; Dihydroxyacetone phosphate; Glycerol 3-phosphate; Hydrogen Ion; Isododecanoyl-CoA; Isopentadecanoyl-CoA; LysoPA(i-12:0/0:0); NAD; NADH; PA(i-12:0/i-15:0); PG(16:0/16:0); PGP(i-12:0/i-15:0); Phosphate; Pyrophosphate; Water

Summary
Cardiolipin (CL) is an important component of the inner mitochondrial membrane where it constitutes about 20% of the total lipid composition. It is essential for the optimal function of numerous enzymes that are involved in mitochondrial energy metabolism (Wikipedia). Cardiolipin biosynthesis occurs mainly in the mitochondria, but there also exists an alternative synthesis route for CDP-diacylglycerol that takes place in the endoplasmic reticulum. This second route may supplement this pathway. All membrane-localized enzymes are coloured dark green in the image. First, dihydroxyacetone phosphate (or glycerone phosphate) from glycolysis is used by the cytosolic enzyme glycerol-3-phosphate dehydrogenase [NAD(+)] to synthesize sn-glycerol 3-phosphate. Second, the mitochondrial outer membrane enzyme glycerol-3-phosphate acyltransferase esterifies an acyl-group to the sn-1 position of sn-glycerol 3-phosphate to form 1-acyl-sn-glycerol 3-phosphate (lysophosphatidic acid or LPA). Third, the enzyme 1-acyl-sn-glycerol-3-phosphate acyltransferase converts LPA into phosphatidic acid (PA or 1,2-diacyl-sn-glycerol 3-phosphate) by esterifying an acyl-group to the sn-2 position of the glycerol backbone. PA is then transferred to the inner mitochondrial membrane to continue cardiolipin synthesis. Fourth, magnesium-dependent phosphatidate cytidylyltransferase catalyzes the conversion of PA into CDP-diacylglycerol. Fifth, CDP-diacylglycerol--glycerol-3-phosphate 3-phosphatidyltransferase synthesizes phosphatidylglycerophosphate (PGP). Sixth, phosphatidylglycerophosphatase and protein-tyrosine phosphatase dephosphorylates PGP to form phosphatidylglycerol (PG). Last, cardiolipin synthase catalyzes the synthesis of cardiolipin by transferring a phosphatidyl group from a second CDP-diacylglycerol to PG. It requires a divalent metal cation cofactor.

References
PMID 16678169, PMID 21173190, PMID 22409430, PMID 18238778, PMID 16460752, PMID 24549054, PMID 7772607, PMID 14702039, PMID 17974005